Oxydoreduction balance in an organism or community that the file does not name
Subsystem of iJL197 (jclachance/iJL208), a genome-scale metabolic model of an organism or community that the file does not name. It holds 4 reactions and 3 genes.

reaction | equation | compartment | EC | gene rule | PMID
NOX: NADH oxidase | H+ + NADH + O2 => Hydrogen peroxide + NAD+ | cytosol | 1.6.3.1, 1.6.3.3 | nox [Mfl037] | - Closed in the default model.
METSR_R1: L methionine S oxide reductase trdrd | L Methionine S oxide + Reduced thioredoxin => H2O + L-Methionine + Oxidized thioredoxin | cytosol | - | Mfl050 | -
METSR_R2: L methionine S oxide reductase H2O2 | Hydrogen peroxide + L-Methionine => H2O + L Methionine S oxide | cytosol | - | Mfl050 | -
TRDR: thioredoxin reductase (NADPH) | H+ + NADPH + Oxidized thioredoxin => NADP+ + Reduced thioredoxin | cytosol | 1.6.4.5, 1.8.1.9 | Mfl064 | -

Genes: Mfl050, nox, Mfl064